Phosphatidylcholine Biosynthesis PC(20:3(8Z,11Z,14Z)/14:0) (PW151918)

Organism: Bos taurus
Category: Metabolic
Propagated by homology from PW015550

Summary
Phosphatidylcholines (PC) are a class of phospholipids that incorporate a phosphocholine headgroup into a diacylglycerol backbone. They are the most abundant phospholipid in eukaryotic cell membranes and has both structural and signalling roles. In eukaryotes, there exist two phosphatidylcholine biosynthesis pathways: the Kennedy pathway and the methylation pathway. The Kennedy pathway begins with the direct phosphorylation of free choline into phosphocholine followed by conversion into CDP-choline and subsequently phosphatidylcholine. It is the major synthesis route in animals. The methylation pathway involves the 3 successive methylations of phosphatidylethanolamine to form phosphatidylcholine. The first reaction of the Kennedy pathway involves the cytosol-localized enzyme choline/ethanolamine kinase catalyzing the conversion of choline into phosphocholine. Second, choline-phosphate cytidylyltransferase, localized to the endoplasmic reticulum membrane, catalyzes the conversion of phosphocholine to CDP-choline. Last, choline/ethanolaminephosphotransferase catalyzes phosphatidylcholine biosynthesis from CDP-choline. It requires either magnesium or manganese ions as cofactors. A parallel Kennedy pathway forms phosphatidylethanolamine from ethanolamine - the only difference being a different enzyme, ethanolamine-phosphate cytidylyltransferase, catalyzing the second step. Phosphatidylethanolamine is also synthesized from phosphatidylserine in the mitochondrial membrane by phosphatidylserine decarboxylase. Phosphatidylethanolamine funnels into the methylation pathway in which phosphatidylethanolamine N-methyltransferase (PEMT) then catalyzes three sequential N-methylation steps to convert phosphatidylethanolamine to phosphatidylcholine. PEMT uses S-adenosyl-L-methionine as a methyl donor.

Reactions among these elements
1. Ethanolamine + Adenosine triphosphate => O-Phosphoethanolamine + Adenosine diphosphate + Hydrogen Ion; catalyst: Choline/ethanolamine kinase
2. Cytidine triphosphate + O-Phosphoethanolamine => Pyrophosphate + CDP-ethanolamine; catalyst: Ethanolamine-phosphate cytidylyltransferase (PCYT2)
3. CDP-ethanolamine + DG(20:3(8Z,11Z,14Z)/14:0/0:0) => Cytidine monophosphate + PE(20:3(8Z,11Z,14Z)/14:0); catalyst: Choline/ethanolaminephosphotransferase
4. S-Adenosylmethionine + PE(20:3(8Z,11Z,14Z)/14:0) => S-Adenosylhomocysteine + PE-NMe(20:3(8Z,11Z,14Z)/14:0); catalyst: Phosphatidylethanolamine N-methyltransferase
5. PE-NMe(20:3(8Z,11Z,14Z)/14:0) + S-Adenosylmethionine => PE-NMe2(20:3(8Z,11Z,14Z)/14:0) + S-Adenosylhomocysteine; catalyst: Phosphatidylethanolamine N-methyltransferase
6. S-Adenosylmethionine + PE-NMe2(20:3(8Z,11Z,14Z)/14:0) => S-Adenosylhomocysteine + PC(20:3(8Z,11Z,14Z)/14:0); catalyst: Phosphatidylethanolamine N-methyltransferase
7. Choline + Adenosine triphosphate => Phosphorylcholine + Adenosine diphosphate; catalyst: Choline/ethanolamine kinase
8. Phosphorylcholine + Cytidine triphosphate + Hydrogen Ion => CDP-Choline + Pyrophosphate; catalyst: Choline-phosphate cytidylyltransferase (PCYT2)
9. CDP-Choline + DG(20:3(8Z,11Z,14Z)/14:0/0:0) => Cytidine monophosphate + Hydrogen Ion + PC(20:3(8Z,11Z,14Z)/14:0); catalyst: Choline/ethanolaminephosphotransferase
10. Phosphorylcholine => CDP-Choline; catalyst: Choline-phosphate cytidylyltransferase A (PCYT2)
11. PS(20:3(8Z,11Z,14Z)/14:0) => PE(20:3(8Z,11Z,14Z)/14:0) + Carbon dioxide; catalyst: Phosphatidylserine decarboxylase

Proteins
Ethanolamine-phosphate cytidylyltransferase (PCYT2, Q5EA75); Phosphatidylethanolamine N-methyltransferase (PEMT, Q7YRH6); Choline-phosphate cytidylyltransferase; Choline/ethanolamine kinase; Choline/EthanolaminePhosphoTransferase

Genes in the diagram
CHKA, CHPT1

Metabolites
Adenosine diphosphate; Adenosine triphosphate; Carbon dioxide; CDP-Choline; CDP-ethanolamine; Choline; Cytidine monophosphate; Cytidine triphosphate; DG(20:3(8Z,11Z,14Z)/14:0/0:0); Ethanolamine; Hydrogen Ion; O-Phosphoethanolamine; PC(20:3(8Z,11Z,14Z)/14:0); PE(20:3(8Z,11Z,14Z)/14:0); PE-NMe(20:3(8Z,11Z,14Z)/14:0); PE-NMe2(20:3(8Z,11Z,14Z)/14:0); Phosphorylcholine; PS(20:3(8Z,11Z,14Z)/14:0); Pyrophosphate; S-Adenosylhomocysteine; S-Adenosylmethionine